One subsystem of filtered-Reactions.tbl (DriesClose/Validation-PaRMMoSaHN), a genome-scale metabolic model of an organism or community that the file does not name: 12 reactions and 1 gene.

1. Adenosine ribohydrolase, EC 3.2.2.1
   H2O + Adenosine => Adenine + D-Ribose  (cytosol)
   Genes: EGBHEG_08460

2. Xanthosine ribohydrolase, EC 3.2.2.1
   H2O + Xanthosine <=> D-Ribose + XAN  (cytosol)
   Genes: EGBHEG_08460

3. N-D-ribosylpurine ribohydrolase, EC 3.2.2.1
   H2O + Nebularine <=> D-Ribose + Purine  (cytosol)
   Genes: EGBHEG_08460

4. N-D-ribosylpurine ribohydrolase, EC 3.2.2.1
   H2O + Nebularine <=> Purine + beta-D-Ribofuranose  (cytosol)
   Genes: EGBHEG_08460

5. Adenosine ribohydrolase, EC 3.2.2.1
   H2O + Adenosine <=> Adenine + beta-D-Ribofuranose  (cytosol)
   Genes: EGBHEG_08460

6. Guanosine ribohydrolase, EC 3.2.2.1
   H2O + Guanosine <=> Guanine + beta-D-Ribofuranose  (cytosol)
   Genes: EGBHEG_08460

7. Inosine ribohydrolase, EC 3.2.2.1
   H2O + Inosine <=> HYXN + beta-D-Ribofuranose  (cytosol)
   Genes: EGBHEG_08460

8. Xanthosine ribohydrolase, EC 3.2.2.1
   H2O + Xanthosine <=> XAN + beta-D-Ribofuranose  (cytosol)
   Genes: EGBHEG_08460

9. N-Ribosylnicotinamide ribohydrolase, EC 3.2.2.1
   H2O + N-Ribosylnicotinamide => H+ + D-Ribose + Nicotinamide  (cytosol)
   Genes: EGBHEG_08460

10. Guanosine ribohydrolase, EC 3.2.2.1
   H2O + Guanosine => D-Ribose + Guanine  (cytosol)
   Genes: EGBHEG_08460

11. Inosine ribohydrolase, EC 3.2.2.1
   H2O + Inosine => D-Ribose + HYXN  (cytosol)
   Genes: EGBHEG_08460

12. N-ribosylnicotinamide ribohydrolase, EC 3.2.2.1
   H2O + N-Ribosylnicotinamide => H+ + Nicotinamide + beta-D-Ribofuranose  (cytosol)
   Genes: EGBHEG_08460

Subsystem: guanosine nucleotides degradation I